One subsystem of Path2Models BMID000000140478, a genome-scale metabolic model of Coxiella burnetii (strain RSA 331 / Henzerling II): 1 reaction and 1 gene.
The model assigns no subsystems; reactions are grouped by the KEGG pathway of their KEGG reaction, so a group may be only a fragment of its pathway. Arrows are two-way because the pipeline did not curate directions.

1. Phosphatidylcholine 2-acylhydrolase, EC 3.1.1.4
   arachidonate + 1-acylglycerophosphocholine <=> a 1,2-diacyl-sn-glycero-3-phosphocholine + H2O  (intracellular)
   Genes: COXBURSA331_A0598

Subsystem: Arachidonic acid metabolism